Complex alcohol metabolism in Saccharomyces cerevisiae S288C
Subsystem of The Consensus Genome-Scale Metabolic Model of Yeast (vttresearch/Comp2GPR), a genome-scale metabolic model of Saccharomyces cerevisiae S288C. It holds 21 reactions and 9 genes.

1. 3-isopropylmalate 3-methyltransferase (r_0059), EC 2.1.1.145
   (2R,3S)-3-isopropylmalate + S-adenosyl-L-methionine => 3-hydroxy-2-isopropyl-4-methoxy-4-oxobutanoate + S-adenosyl-L-homocysteine  (cytoplasm)
   Genes: TMT1
   Evidence: PMID 15147181

2. 3-methyl-2-oxobutanoate decarboxylase (r_0062), EC 4.1.1.-, 4.1.1.1, 4.1.1.43, 4.1.1.74
   3-methyl-2-oxobutanoate + H+ => carbon dioxide + isobutyraldehyde  (cytoplasm)
   Genes: PDC1 or PDC6 or PDC5
   Evidence: PMID 12902239

3. aldehyde dehydrogenase (isobutyl alcohol, NAD) (r_0182), EC 1.1.1.-, 1.1.1.1, 1.1.1.284
   H+ + isobutyraldehyde + NADH => isobutanol + NAD  (cytoplasm)
   Evidence: PMID 12702265

4. alcohol acetyltransferase (isobutyl alcohol) (r_0161), EC 2.3.1.84
   acetyl-CoA + isobutanol => coenzyme A + isobutyl acetate  (cytoplasm)
   Genes: EEB1 or ATF2
   Evidence: PMID 12957907

5. isobutyl acetate-hydrolyzing esterase (r_0657), EC 3.1.-.-
   H2O + isobutyl acetate => acetate + H+ + isobutanol  (cytoplasm)
   Genes: IAH1
   Evidence: PMID 10855721

6. aldehyde dehydrogenase (isobutyl alcohol, NADP) (r_0184), EC 1.1.1.2
   H+ + isobutyraldehyde + NADPH => isobutanol + NADP(+)  (cytoplasm)
   Evidence: PMID 11742541, 12423374

7. 3-methyl-2-oxopentanoate decarboxylase (r_0064), EC 4.1.1.-, 4.1.1.1, 4.1.1.43, 4.1.1.74
   (S)-3-methyl-2-oxopentanoate + H+ => 2-methylbutanal + carbon dioxide  (cytoplasm)
   Genes: PDC5 or PDC1 or ARO10 or PDC6 or THI3
   Evidence: PMID 12902239

8. aldehyde dehydrogenase (2-methylbutanol, NAD) (r_0166), EC 1.1.1.-, 1.1.1.1, 1.1.1.284
   2-methylbutanal + H+ + NADH => 2-methylbutanol + NAD  (cytoplasm)
   Evidence: PMID 12702265

9. alcohol acetyltransferase (2-methylbutanol) (r_0158), EC 2.3.1.84
   2-methylbutanol + acetyl-CoA => 2-methylbutyl acetate + coenzyme A  (cytoplasm)
   Genes: EEB1 or ATF2
   Evidence: PMID 12957907

10. aldehyde dehydrogenase (2-methylbutanol, NADP) (r_0168), EC 1.1.1.-, 1.1.1.2
   2-methylbutanal + H+ + NADPH => 2-methylbutanol + NADP(+)  (cytoplasm)
   Evidence: PMID 12210903, 12423374

11. 4-methyl-2-oxopentanoate decarboxylase (r_0072), EC 4.1.1.-
   4-methyl-2-oxopentanoate + H+ => 3-methylbutanal + carbon dioxide  (cytoplasm)
   Genes: PDC5 or PDC1 or ARO10 or PDC6 or THI3
   Evidence: PMID 12902239
   Note: MetaNetX ID curated (PR #220)

12. aldehyde dehydrogenase (isoamyl alcohol, NAD) (r_0179), EC 1.1.1.-, 1.1.1.1, 1.1.1.284
   3-methylbutanal + H+ + NADH => isoamylol + NAD  (cytoplasm)
   Evidence: PMID 12702265
   Note: MetaNetX ID curated (PR #220)

13. alcohol acetyltransferase (isoamyl alcohol) (r_0160), EC 2.3.1.84
   acetyl-CoA + isoamylol => coenzyme A + isoamyl acetate  (cytoplasm)
   Genes: EEB1 or ATF2
   Evidence: PMID 12957907

14. isoamyl acetate-hydrolyzing esterase (r_0656), EC 3.1.-.-
   H2O + isoamyl acetate => acetate + H+ + isoamylol  (cytoplasm)
   Genes: IAH1
   Evidence: PMID 10855721

15. aldehyde dehydrogenase (isoamyl alcohol, NADP) (r_0181), EC 1.1.1.2
   3-methylbutanal + H+ + NADPH => isoamylol + NADP(+)  (cytoplasm)
   Evidence: PMID 11742541, 12423374
   Note: MetaNetX ID curated (PR #220)

16. alcohol acetyltransferase (phenylethanol alcohol) (r_0162), EC 2.3.1.84
   2-phenylethanol + acetyl-CoA => coenzyme A + phenethyl acetate  (cytoplasm)
   Genes: EEB1 or ATF2
   Evidence: PMID 12957907

17. aldehyde dehydrogenase (2-methylbutanol, NAD) (r_0167), EC 1.1.1.1
   2-methylbutanal + H+ + NADH => 2-methylbutanol + NAD  (mitochondrion)
   Evidence: PMID 12499363

18. aldehyde dehydrogenase (isoamyl alcohol, NAD) (r_0180), EC 1.1.1.1
   3-methylbutanal + H+ + NADH => isoamylol + NAD  (mitochondrion)
   Evidence: PMID 12499363
   Note: MetaNetX ID curated (PR #220)

19. aldehyde dehydrogenase (isobutyl alcohol, NAD) (r_0183), EC 1.1.1.1
   H+ + isobutyraldehyde + NADH => isobutanol + NAD  (mitochondrion)
   Evidence: PMID 12499363

20. alcohol acetyltransferase (ethanol) (r_0159), EC 2.3.1.84
   acetyl-CoA + ethanol => coenzyme A + ethyl acetate  (cytoplasm)
   Genes: EEB1 or ATF2
   Evidence: PMID 12957907

21. ethyl acetate-hydrolyzing esterase (r_0369), EC 3.1.-.-
   ethyl acetate + H2O => acetate + ethanol + H+  (cytoplasm)
   Evidence: PMID 10855721

Genes: TMT1, PDC1, PDC6, PDC5, ARO10, THI3, EEB1, ATF2, IAH1